seed.pwy438 in an organism or community that the file does not name
Subsystem of Bacteria_sp_5 (MetabioinfomicsLab/Sanguineti_2025_code), a genome-scale metabolic model of an organism or community that the file does not name. It holds 7 reactions and 3 genes.

reaction | equation | compartment | EC | gene rule | PMID
rxn00410_c0: UTP:ammonia ligase(ADP-forming) | NH3 + ATP + UTP → Phosphate + 2 H+ + ADP + CTP | cytosol | 6.3.4.2 | mca_mca_bin_89263_contig_70994_1_1587 or mca_mca_bin_89263_contig_8234_1356_4 | -
rxn00412_c0: UTP:L-glutamine amido-ligase (ADP-forming) | H2O + ATP + L-Glutamine + UTP → Phosphate + 2 H+ + ADP + L-Glutamate + CTP | cytosol | 6.3.4.2 | mca_mca_bin_89263_contig_70994_1_1587 or mca_mca_bin_89263_contig_8234_1356_4 | -
rxn02454_c0: Nucleoside-2',3'-cyclic-phosphate 3'-nucleotidohydrolase | H2O + 2',3'-Cyclic nucleotide → Nucleoside 3'-phosphate | cytosol | 3.1.4.16 | mca_mca_bin_89263_contig_164748_1588_830 | -
rxn02521_c0: 2',3'-Cyclic AMP 3'-nucleotidohydrolase | H2O + 2',3'-Cyclic AMP → H+ + 3'-AMP | cytosol | 3.1.4.16 | mca_mca_bin_89263_contig_164748_1588_830 | -
rxn02522_c0: 2',3'-Cyclic UMP 3'-nucleotidohydrolase | H2O + 2',3'-Cyclic UMP → H+ + 3'-UMP | cytosol | 3.1.4.16 | mca_mca_bin_89263_contig_164748_1588_830 | -
rxn02762_c0: 2',3'-Cyclic CMP 3'-nucleotidohydrolase | H2O + 2',3'-Cyclic CMP → H+ + 3'-CMP | cytosol | 3.1.4.16 | mca_mca_bin_89263_contig_164748_1588_830 | -
rxn03483_c0: 2',3'-Cyclic GMP 3'-nucleotidohydrolase | H2O + 2',3'-Cyclic GMP → H+ + Gp | cytosol | 3.1.4.16 | mca_mca_bin_89263_contig_164748_1588_830 | -

Genes: mca_mca_bin_89263_contig_70994_1_1587, mca_mca_bin_89263_contig_8234_1356_4, mca_mca_bin_89263_contig_164748_1588_830